AGORA2 Escherichia coli P0302293 8: Glycerophospholipid metabolism (part 1 of 2)
Organism: Escherichia coli P0302293 8
190 reactions and 28 genes.

- 14-methyl-hexa-decanoyl-ACP + CoA ⇌ acyl carrier protein + fa12coa,Anteiso-C17:0 CoA Anteisoheptadecanoyl-CoA in the cytosol. 14-methyl-hexa-decanoyl-ACP[acyl-carrier-protein] transferase (EC 2.3.1.180), encoded by ECP03022938_RS17335.
- 2-methylbutanoyl-CoA(4-) + acyl carrier protein ⇌ 2-methylbutanoyl-ACP,2-methylbutyryl-ACP + CoA in the cytosol. 2-methylbutanoyl-CoA[acyl-carrier-protein] transferase (EC 2.3.1.180), encoded by ECP03022938_RS17335.
- 12-methyl-tetra-decanoyl-ACP + CoA ⇌ acyl carrier protein + fa4coa,Anteiso-C15:0 CoA Anteisopentadecanoyl-CoA in the cytosol. 12-methyl-tetra-decanoyl-ACP[acyl-carrier-protein] transferase (EC 2.3.1.180), encoded by ECP03022938_RS17335.
- acyl carrier protein + isobutyryl-CoA(4-) ⇌ 2-methylpropionyl-ACP,isobutyryl-ACP + CoA in the cytosol. 2-methylpropionyl-CoA[acyl-carrier-protein] transferase (EC 2.3.1.180), encoded by ECP03022938_RS17335.
- 14-methyl-pentadecanoyl-ACP + CoA ⇌ acyl carrier protein + fa6coa,Iso-C16:0 CoA Isohexadecanoyl-CoA in the cytosol. 14-methyl-pentadecanoyl-ACP[acyl-carrier-protein] transferase (EC 2.3.1.180), encoded by ECP03022938_RS17335.
- 15-methyl-hexa-decanoyl-ACP + CoA ⇌ acyl carrier protein + fa11coa, Iso-C17:0 CoA Isoheptadecanoyl-CoA in the cytosol. 15-methyl-hexa-decanoyl-ACP[acyl-carrier-protein] transferase (EC 2.3.1.180), encoded by ECP03022938_RS17335.
- 13-methyl-tetra-decanoyl-ACP + CoA ⇌ acyl carrier protein + fa3coa,Iso-C15:0 CoA Isopentadecanoyl-CoA in the cytosol. 13-methyl-tetra-decanoyl-ACP[acyl-carrier-protein] transferase (EC 2.3.1.180), encoded by ECP03022938_RS17335.
- 12-methyl-tridecanoyl-ACP + CoA ⇌ acyl carrier protein + fa1coa,Iso-C14:0 CoA Isotetradecanoyl-CoA in the cytosol. 12-methyl-tridecanoyl-ACP[acyl-carrier-protein] transferase (EC 2.3.1.180), encoded by ECP03022938_RS17335.
- acyl carrier protein + Isovaleryl-CoA ⇌ 3-methylbutanoyl-ACP,isovaleryl-ACP + CoA in the cytosol. 3-methylbutanoyl-CoA[acyl-carrier-protein] transferase (EC 2.3.1.180), encoded by ECP03022938_RS17335.
- CoA + Palmitoyl-ACP (n-C16:0ACP) ⇌ acyl carrier protein + Palmitoyl-CoA (n-C16:0CoA) in the cytosol. hexadecanoyl-ACP[acyl-carrier-protein] transferase (EC 2.3.1.180), encoded by ECP03022938_RS17335.
- CoA + Octadecanoyl-ACP (n-C18:0ACP) ⇌ acyl carrier protein + Stearoyl-CoA (n-C18:0CoA) in the cytosol. stearyl-ACP[acyl-carrier-protein] transferase (EC 2.3.1.180), encoded by ECP03022938_RS17335.
- CoA + Myristoyl-ACP (n-C14:0ACP) ⇌ acyl carrier protein + Tetradecanoyl-CoA (n-C14:0CoA) in the cytosol. tetradecanoyl-ACP[acyl-carrier-protein] transferase (EC 2.3.1.180), encoded by ECP03022938_RS17335.
- 1-tetradecanoyl-sn-glycerol 3-phosphate + Tetradecanoyl-CoA (n-C14:0CoA) → CoA + 1,2-ditetradecanoyl-sn-glycerol 3-phosphate in the cytosol. myristoyl-1-acylglycerol-3-phosphate O-acyltransferase (EC 2.3.1.51), encoded by ECP03022938_RS07330.
- CTP + H+ + 1,2-ditetradecanoyl-sn-glycerol 3-phosphate → CDP-1,2-ditetradecanoylglycerol + Diphosphate in the cytosol. CDP-diacylglycerol synthetase (n-C14:0) (EC 2.7.7.41), encoded by ECP03022938_RS0124145 or ECP03022938_RS14010.
- CDP-1,2-ditetradecanoylglycerol + H2O → CMP + 2 H+ + 1,2-ditetradecanoyl-sn-glycerol 3-phosphate in the cytosol. CDP-Diacylglycerol pyrophostatase (n-C14:0) (EC 3.6.1.26), encoded by ECP03022938_RS02750.
- CDP-1,2-ditetradecanoylglycerol + Glycerol 3-phosphate → CMP + H+ + Phosphatidylglycerophosphate (ditetradecanoyl, n-C14:0) in the cytosol. Phosphatidylglycerol synthase (n-C14:0) (EC 2.7.8.5), encoded by ECP03022938_RS14005 or ECP03022938_RS12955.
- H2O + Phosphatidylglycerophosphate (ditetradecanoyl, n-C14:0) → Phosphatidylglycerol (ditetradecanoyl, n-C14:0) + phosphate in the cytosol. phosphatidylglycerol phosphate phosphatase (n-C14:0) (EC 3.1.3.27), encoded by ECP03022938_RS20580 or ECP03022938_RS16215.
- 2 Phosphatidylglycerol (ditetradecanoyl, n-C14:0) ⇌ cardiolipin (tetratetradecanoyl, n-C14:0) + Glycerol in the cytosol. myristoyl-cardiolipin synthase (EC 2.7.8.-), encoded by ECP03022938_RS16360 or ECP03022938_RS19025.
- 2 Phosphatidylglycerol (dihexadecanoyl, n-C16:0) ⇌ cardiolipin (tetrahexadecanoyl, n-C16:0) + Glycerol in the cytosol. palmitoyl-cardiolipin synthase (EC 2.7.8.-), encoded by ECP03022938_RS19025 or ECP03022938_RS16360.
- 2 Phosphatidylglycerol (dioctadecanoyl, n-C18:0) ⇌ cardiolipin (tetraoctadecanoyl, n-C18:0) + Glycerol in the cytosol. stearoyl-cardiolipin synthase (EC 2.7.8.-), encoded by ECP03022938_RS16360 or ECP03022938_RS19025.
- 2 Phosphatidylglycerol (12-methyl-tetradecanoyl, anteiso-C15) ⇌ cardiolipin (12-methyl-tetradecanoyl, anteiso-C15) + Glycerol in the cytosol. anteisopentadecanoyl-cardiolipin synthase (EC 2.7.8.-), encoded by ECP03022938_RS19025 or ECP03022938_RS16360.
- 2 Phosphatidylglycerol (14-methyl-hexadecanoyl, anteiso-C17) ⇌ cardiolipin (14-methyl-hexadecanoyl, anteiso-C17) + Glycerol in the cytosol. anteisoheptadecanoyl-cardiolipin synthase (EC 2.7.8.-), encoded by ECP03022938_RS16360 or ECP03022938_RS19025.
- 2 Phosphatidylglycerol (12-methyltridecanoyl, iso-C14) ⇌ cardiolipin (12-methyl-tridecanoyl, iso-C14) + Glycerol in the cytosol. isotetradecanoyl-cardiolipin synthase (EC 2.7.8.-), encoded by ECP03022938_RS19025 or ECP03022938_RS16360.
- 2 Phosphatidylglycerol (13-methyltetradecanoyl, iso-C15) ⇌ cardiolipin (13-methyl-tetradecanoyl, iso-C15) + Glycerol in the cytosol. isopentadecanoyl-cardiolipin synthase (EC 2.7.8.-), encoded by ECP03022938_RS16360 or ECP03022938_RS19025.
- 2 Phosphatidylglycerol (14-methylpentadecanoyl, iso-C16) ⇌ cardiolipin (14-methyl-pentadecanoyl, iso-C16) + Glycerol in the cytosol. isohexadecanoyl-cardiolipin synthase (EC 2.7.8.-), encoded by ECP03022938_RS16360 or ECP03022938_RS19025.
- 2 Phosphatidylglycerol (15-methyl-hexadecanoyl, iso-C17) ⇌ cardiolipin (15-methyl-hexadecanoyl, iso-C17) + Glycerol in the cytosol. isoheptadecanoyl-cardiolipin synthase (EC 2.7.8.-), encoded by ECP03022938_RS16360 or ECP03022938_RS19025.
- Glycerol + NAD+ → glycerone + H+ + NADH in the cytosol. Glycerol dehydrogenase (EC 1.1.1.6), encoded by ECP03022938_RS02605 or ECP03022938_RS19825.
- ATP + Glycerol → ADP + Glycerol 3-phosphate + H+ in the cytosol. Glycerol Kinase (EC 2.7.1.30), encoded by ECP03022938_RS02710.
- Dodecanoyl-ACP (n-C12:0ACP) + Glycerol 3-phosphate → 1-acyl-sn-glycerol 3-phosphate(2-) + acyl carrier protein in the cytosol. glycerol-3-phosphate acyltransferase (C12:0) (EC 2.3.1.15), encoded by ECP03022938_RS02145 or (ECP03022938_RS17345 and ECP03022938_RS07095).
- 1-acyl-sn-glycerol 3-phosphate(2-) + Dodecanoyl-ACP (n-C12:0ACP) → acyl carrier protein + 1,2-didodecanoyl-sn-glycerol 3-phosphate in the cytosol. 1-tetradecanoyl-sn-glycerol 3-phosphate O-acyltransferase (n-C12:0) (EC 2.3.1.51), encoded by ECP03022938_RS07330.
- CTP + H+ + 1,2-didodecanoyl-sn-glycerol 3-phosphate → CDP-1,2-didodecanoylglycerol + Diphosphate in the cytosol. CDP-diacylglycerol synthetase (n-C12:0) (EC 2.7.7.41), encoded by ECP03022938_RS0124145 or ECP03022938_RS14010.
- CDP-1,2-didodecanoylglycerol + H2O → CMP + 2 H+ + 1,2-didodecanoyl-sn-glycerol 3-phosphate in the cytosol. CDP-Diacylglycerol pyrophostatase (n-C12:0) (EC 3.6.1.26), encoded by ECP03022938_RS02750.
- CDP-1,2-didodecanoylglycerol + Glycerol 3-phosphate → CMP + H+ + Phosphatidylglycerophosphate (didodecanoyl, n-C12:0) in the cytosol. Phosphatidylglycerol synthase (n-C12:0) (EC 2.7.8.5), encoded by ECP03022938_RS14005 or ECP03022938_RS12955.
- H2O + Phosphatidylglycerophosphate (didodecanoyl, n-C12:0) → Phosphatidylglycerol (didodecanoyl, n-C12:0) + phosphate in the cytosol. phosphatidylglycerol phosphate phosphatase (n-C14:0) (EC 3.1.3.27), encoded by ECP03022938_RS20580 or ECP03022938_RS16215.
- CDP-1,2-didodecanoylglycerol + L-serine → CMP + H+ + phosphatidylserine (didodecanoyl, n-C12:0) in the cytosol. Phosphatidylserine syntase (n-C12:0) (EC 2.7.8.8), encoded by ECP03022938_RS09545.
- H+ + phosphatidylserine (didodecanoyl, n-C12:0) → CO2 + phosphatidylethanolamine (didodecanoyl, n-C12:0) in the cytosol. Phosphatidylserine decarboxylase (n-C12:0) (EC 4.1.1.65), encoded by ECP03022938_RS01580.
- 1-acyl-sn-glycerol 3-phosphate(2-) + H2O → laurate + Glycerol 3-phosphate + H+ in the cytosol. Lysophospholipase L1 (2-acylglycerophosphotidate, n-C12:0) (EC 3.1.1.5), encoded by ECP03022938_RS03220.
- Glycerol 3-phosphate + Myristoyl-ACP (n-C14:0ACP) → 1-tetradecanoyl-sn-glycerol 3-phosphate + acyl carrier protein in the cytosol. glycerol-3-phosphate acyltransferase (C14:0) (EC 2.3.1.15), encoded by ECP03022938_RS02145 or (ECP03022938_RS17345 and ECP03022938_RS07095).
- 1-tetradecanoyl-sn-glycerol 3-phosphate + Myristoyl-ACP (n-C14:0ACP) → acyl carrier protein + 1,2-ditetradecanoyl-sn-glycerol 3-phosphate in the cytosol. 1-tetradecanoyl-sn-glycerol 3-phosphate O-acyltransferase (n-C14:0) (EC 2.3.1.51), encoded by ECP03022938_RS07330.
- 1-tetradecanoyl-sn-glycerol 3-phosphate + H2O → Glycerol 3-phosphate + H+ + tetradecanoate (n-C14:0) in the cytosol. Lysophospholipase L1 (2-acylglycerophosphotidate, n-C14:0) (EC 3.1.1.5), encoded by ECP03022938_RS03220.
- Glycerol 3-phosphate + cis-tetradec-7-enoyl-[acyl-carrier protein] (n-C14:1) → 1-tetradec-7-enoyl-sn-glycerol 3-phosphate + acyl carrier protein in the cytosol. glycerol-3-phosphate acyltransferase (C14:1) (EC 2.3.1.15), encoded by ECP03022938_RS02145 or (ECP03022938_RS17345 and ECP03022938_RS07095).
- 1-tetradec-7-enoyl-sn-glycerol 3-phosphate + cis-tetradec-7-enoyl-[acyl-carrier protein] (n-C14:1) → acyl carrier protein + 1,2-ditetradec-7-enoyl-sn-glycerol 3-phosphate in the cytosol. 1-tetradec-7-enoyl-sn-glycerol 3-phosphate O-acyltransferase (n-C14:1) (EC 2.3.1.51), encoded by ECP03022938_RS07330.
- CTP + H+ + 1,2-ditetradec-7-enoyl-sn-glycerol 3-phosphate → CDP-1,2-ditetradec-7-enoylglycerol + Diphosphate in the cytosol. CDP-diacylglycerol synthetase (n-C14:1) (EC 2.7.7.41), encoded by ECP03022938_RS14010 or ECP03022938_RS0124145.
- CDP-1,2-ditetradec-7-enoylglycerol + H2O → CMP + 2 H+ + 1,2-ditetradec-7-enoyl-sn-glycerol 3-phosphate in the cytosol. CDP-Diacylglycerol pyrophostatase (n-C14:1) (EC 3.6.1.26), encoded by ECP03022938_RS02750.
- CDP-1,2-ditetradec-7-enoylglycerol + Glycerol 3-phosphate → CMP + H+ + Phosphatidylglycerophosphate (ditetradec-7-enoyl, n-C14:1) in the cytosol. Phosphatidylglycerol synthase (n-C14:1) (EC 2.7.8.5), encoded by ECP03022938_RS12955 or ECP03022938_RS14005.
- H2O + Phosphatidylglycerophosphate (ditetradec-7-enoyl, n-C14:1) → Phosphatidylglycerol (ditetradec-7-enoyl, n-C14:1) + phosphate in the cytosol. phosphatidylglycerol phosphate phosphatase (n-C14:1) (EC 3.1.3.27), encoded by ECP03022938_RS20580 or ECP03022938_RS16215.
- CDP-1,2-ditetradec-7-enoylglycerol + L-serine → CMP + H+ + phosphatidylserine (ditetradec-7-enoyl, n-C14:1) in the cytosol. Phosphatidylserine syntase (n-C14:1) (EC 2.7.8.8), encoded by ECP03022938_RS09545.
- H+ + phosphatidylserine (ditetradec-7-enoyl, n-C14:1) → CO2 + phosphatidylethanolamine (ditetradec-7-enoyl, n-C14:1) in the cytosol. Phosphatidylserine decarboxylase (n-C14:1) (EC 4.1.1.65), encoded by ECP03022938_RS01580.
- 1-tetradec-7-enoyl-sn-glycerol 3-phosphate + H2O → Glycerol 3-phosphate + H+ + tetradecenoate (n-C14:1) in the cytosol. Lysophospholipase L1 (2-acylglycerophosphotidate, n-C14:1) (EC 3.1.1.5), encoded by ECP03022938_RS03220.
- Glycerol 3-phosphate + Palmitoyl-ACP (n-C16:0ACP) → 1-hexadecanoyl-sn-glycerol 3-phosphate + acyl carrier protein in the cytosol. glycerol-3-phosphate acyltransferase (C16:0) (EC 2.3.1.15), encoded by ECP03022938_RS02145 or (ECP03022938_RS07095 and ECP03022938_RS17345).
- 1-hexadecanoyl-sn-glycerol 3-phosphate + Palmitoyl-CoA (n-C16:0CoA) → CoA + 1,2-dihexadecanoyl-sn-glycerol 3-phosphate in the cytosol. palmitoyl-1-acylglycerol-3-phosphate O-acyltransferase (EC 2.3.1.51), encoded by ECP03022938_RS07330.
- CTP + H+ + 1,2-dihexadecanoyl-sn-glycerol 3-phosphate → CDP-1,2-dihexadecanoylglycerol + Diphosphate in the cytosol. CDP-diacylglycerol synthetase (n-C16:0) (EC 2.7.7.41), encoded by ECP03022938_RS14010 or ECP03022938_RS0124145.
- CDP-1,2-dihexadecanoylglycerol + H2O → CMP + 2 H+ + 1,2-dihexadecanoyl-sn-glycerol 3-phosphate in the cytosol. CDP-Diacylglycerol pyrophostatase (n-C16:0) (EC 3.6.1.26), encoded by ECP03022938_RS02750.
- CDP-1,2-dihexadecanoylglycerol + Glycerol 3-phosphate → CMP + H+ + Phosphatidylglycerophosphate (dihexadecanoyl, n-C16:0) in the cytosol. Phosphatidylglycerol synthase (n-C16:0) (EC 2.7.8.5), encoded by ECP03022938_RS12955 or ECP03022938_RS14005.
- H2O + Phosphatidylglycerophosphate (dihexadecanoyl, n-C16:0) → Phosphatidylglycerol (dihexadecanoyl, n-C16:0) + phosphate in the cytosol. phosphatidylglycerol phosphate phosphatase (n-C16:0) (EC 3.1.3.27), encoded by ECP03022938_RS20580 or ECP03022938_RS16215.
- CDP-1,2-dihexadecanoylglycerol + L-serine → CMP + H+ + phosphatidylserine (dihexadecanoyl, n-C16:0) in the cytosol. Phosphatidylserine syntase (n-C16:0) (EC 2.7.8.8), encoded by ECP03022938_RS09545.
- H+ + phosphatidylserine (dihexadecanoyl, n-C16:0) → CO2 + phosphatidylethanolamine (dihexadecanoyl, n-C16:0) in the cytosol. Phosphatidylserine decarboxylase (n-C16:0) (EC 4.1.1.65), encoded by ECP03022938_RS01580.
- 1-hexadecanoyl-sn-glycerol 3-phosphate + Palmitoyl-ACP (n-C16:0ACP) → acyl carrier protein + 1,2-dihexadecanoyl-sn-glycerol 3-phosphate in the cytosol. 1-hexadecanoyl-sn-glycerol 3-phosphate O-acyltransferase (n-C16:0) (EC 2.3.1.51), encoded by ECP03022938_RS07330.
- 1-hexadecanoyl-sn-glycerol 3-phosphate + H2O → Glycerol 3-phosphate + H+ + Hexadecanoate (n-C16:0) in the cytosol. Lysophospholipase L1 (2-acylglycerophosphotidate, n-C16:0) (EC 3.1.1.5), encoded by ECP03022938_RS03220.
- Glycerol 3-phosphate + cis-hexadec-9-enoyl-[acyl-carrier protein] (n-C16:1) → 1-hexadec-9-enoyl-sn-glycerol 3-phosphate + acyl carrier protein in the cytosol. glycerol-3-phosphate acyltransferase (C16:1) (EC 2.3.1.15), encoded by ECP03022938_RS02145 or (ECP03022938_RS07095 and ECP03022938_RS17345).
- 1-hexadec-9-enoyl-sn-glycerol 3-phosphate + cis-hexadec-9-enoyl-[acyl-carrier protein] (n-C16:1) → acyl carrier protein + 1,2-dihexadec-9-enoyl-sn-glycerol 3-phosphate in the cytosol. 1-hexadec-7-enoyl-sn-glycerol 3-phosphate O-acyltransferase (n-C16:1) (EC 2.3.1.51), encoded by ECP03022938_RS07330.
- CTP + H+ + 1,2-dihexadec-9-enoyl-sn-glycerol 3-phosphate → CDP-1,2-dihexadec-9-enoylglycerol + Diphosphate in the cytosol. CDP-diacylglycerol synthetase (n-C16:1) (EC 2.7.7.41), encoded by ECP03022938_RS0124145 or ECP03022938_RS14010.
- CDP-1,2-dihexadec-9-enoylglycerol + H2O → CMP + 2 H+ + 1,2-dihexadec-9-enoyl-sn-glycerol 3-phosphate in the cytosol. CDP-Diacylglycerol pyrophostatase (n-C16:1) (EC 3.6.1.26), encoded by ECP03022938_RS02750.
- CDP-1,2-dihexadec-9-enoylglycerol + Glycerol 3-phosphate → CMP + H+ + Phosphatidylglycerophosphate (dihexadec-9-enoyl, n-C16:1) in the cytosol. Phosphatidylglycerol synthase (n-C16:1) (EC 2.7.8.5), encoded by ECP03022938_RS14005 or ECP03022938_RS12955.
- H2O + Phosphatidylglycerophosphate (dihexadec-9-enoyl, n-C16:1) → Phosphatidylglycerol (dihexadec-9-enoyl, n-C16:1) + phosphate in the cytosol. phosphatidylglycerol phosphate phosphatase (n-C16:1) (EC 3.1.3.27), encoded by ECP03022938_RS20580 or ECP03022938_RS16215.
- CDP-1,2-dihexadec-9-enoylglycerol + L-serine → CMP + H+ + phosphatidylserine (dihexadec-9-enoyl, n-C16:1) in the cytosol. Phosphatidylserine syntase (n-C16:1) (EC 2.7.8.8), encoded by ECP03022938_RS09545.
- H+ + phosphatidylserine (dihexadec-9-enoyl, n-C16:1) → CO2 + phosphatidylethanolamine (dihexadec-9enoyl, n-C16:1) in the cytosol. Phosphatidylserine decarboxylase (n-C16:1) (EC 4.1.1.65), encoded by ECP03022938_RS01580.
- 1-hexadec-9-enoyl-sn-glycerol 3-phosphate + H2O → Glycerol 3-phosphate + H+ + Hexadecenoate (n-C16:1) in the cytosol. Lysophospholipase L1 (2-acylglycerophosphotidate, n-C16:1) (EC 3.1.1.5), encoded by ECP03022938_RS03220.
- Glycerol 3-phosphate + Octadecanoyl-ACP (n-C18:0ACP) → 1-octadecanoyl-sn-glycerol 3-phosphate + acyl carrier protein in the cytosol. glycerol-3-phosphate acyltransferase (C18:0) (EC 2.3.1.15), encoded by ECP03022938_RS02145 or (ECP03022938_RS17345 and ECP03022938_RS07095).
- 1-octadecanoyl-sn-glycerol 3-phosphate + Stearoyl-CoA (n-C18:0CoA) → CoA + 1,2-dioctadecanoyl-sn-glycerol 3-phosphate in the cytosol. stearoyl-1-acylglycerol-3-phosphate O-acyltransferase (EC 2.3.1.51), encoded by ECP03022938_RS07330.
- CTP + H+ + 1,2-dioctadecanoyl-sn-glycerol 3-phosphate → CDP-1,2-dioctadecanoylglycerol + Diphosphate in the cytosol. CDP-diacylglycerol synthetase (n-C18:0) (EC 2.7.7.41), encoded by ECP03022938_RS0124145 or ECP03022938_RS14010.
- CDP-1,2-dioctadecanoylglycerol + H2O → CMP + 2 H+ + 1,2-dioctadecanoyl-sn-glycerol 3-phosphate in the cytosol. CDP-Diacylglycerol pyrophostatase (n-C18:0) (EC 3.6.1.26), encoded by ECP03022938_RS02750.
- CDP-1,2-dioctadecanoylglycerol + Glycerol 3-phosphate → CMP + H+ + Phosphatidylglycerophosphate (dioctadecanoyl, n-C18:0) in the cytosol. Phosphatidylglycerol synthase (n-C18:0) (EC 2.7.8.5), encoded by ECP03022938_RS12955 or ECP03022938_RS14005.
- H2O + Phosphatidylglycerophosphate (dioctadecanoyl, n-C18:0) → Phosphatidylglycerol (dioctadecanoyl, n-C18:0) + phosphate in the cytosol. phosphatidylglycerol phosphate phosphatase (n-C18:0) (EC 3.1.3.27), encoded by ECP03022938_RS20580 or ECP03022938_RS16215.
- CDP-1,2-dioctadecanoylglycerol + L-serine → CMP + H+ + phosphatidylserine (dioctadecanoyl, n-C18:0) in the cytosol. Phosphatidylserine syntase (n-C18:0) (EC 2.7.8.8), encoded by ECP03022938_RS09545.
- H+ + phosphatidylserine (dioctadecanoyl, n-C18:0) → CO2 + phosphatidylethanolamine (dioctadecanoyl, n-C18:0) in the cytosol. Phosphatidylserine decarboxylase (n-C18:0) (EC 4.1.1.65), encoded by ECP03022938_RS01580.
- 1-octadecanoyl-sn-glycerol 3-phosphate + Octadecanoyl-ACP (n-C18:0ACP) → acyl carrier protein + 1,2-dioctadecanoyl-sn-glycerol 3-phosphate in the cytosol. 1-octadecanoyl-sn-glycerol 3-phosphate O-acyltransferase (n-C18:0) (EC 2.3.1.51), encoded by ECP03022938_RS07330.
- 1-octadecanoyl-sn-glycerol 3-phosphate + H2O → Glycerol 3-phosphate + H+ + octadecanoate (n-C18:0) in the cytosol. Lysophospholipase L1 (2-acylglycerophosphotidate, n-C18:0) (EC 3.1.1.5), encoded by ECP03022938_RS03220.
- Glycerol 3-phosphate + cis-octadec-11-enoyl-[acyl-carrier protein] (n-C18:1) → 1-octadec-11-enoyl-sn-glycerol 3-phosphate + acyl carrier protein in the cytosol. glycerol-3-phosphate acyltransferase (C18:1) (EC 2.3.1.15), encoded by ECP03022938_RS02145 or (ECP03022938_RS17345 and ECP03022938_RS07095).
- 1-octadec-11-enoyl-sn-glycerol 3-phosphate + cis-octadec-11-enoyl-[acyl-carrier protein] (n-C18:1) → acyl carrier protein + 1,2-dioctadec-11-enoyl-sn-glycerol 3-phosphate in the cytosol. 1-octadec-7-enoyl-sn-glycerol 3-phosphate O-acyltransferase (n-C18:1) (EC 2.3.1.51), encoded by ECP03022938_RS07330.
- CTP + H+ + 1,2-dioctadec-11-enoyl-sn-glycerol 3-phosphate → CDP-1,2-dioctadec-11-enoylglycerol + Diphosphate in the cytosol. CDP-diacylglycerol synthetase (n-C18:1) (EC 2.7.7.41), encoded by ECP03022938_RS14010 or ECP03022938_RS0124145.
- CDP-1,2-dioctadec-11-enoylglycerol + H2O → CMP + 2 H+ + 1,2-dioctadec-11-enoyl-sn-glycerol 3-phosphate in the cytosol. CDP-Diacylglycerol pyrophostatase (n-C18:1) (EC 3.6.1.26), encoded by ECP03022938_RS02750.
- CDP-1,2-dioctadec-11-enoylglycerol + Glycerol 3-phosphate → CMP + H+ + Phosphatidylglycerophosphate (dioctadec-11-enoyl, n-C18:1) in the cytosol. Phosphatidylglycerol synthase (n-C18:1) (EC 2.7.8.5), encoded by ECP03022938_RS12955 or ECP03022938_RS14005.
- H2O + Phosphatidylglycerophosphate (dioctadec-11-enoyl, n-C18:1) → Phosphatidylglycerol (dioctadec-11-enoyl, n-C18:1) + phosphate in the cytosol. phosphatidylglycerol phosphate phosphatase (n-C18:1) (EC 3.1.3.27), encoded by ECP03022938_RS20580 or ECP03022938_RS16215.
- CDP-1,2-dioctadec-11-enoylglycerol + L-serine → CMP + H+ + phosphatidylserine (dioctadec-11-enoyl, n-C18:1) in the cytosol. Phosphatidylserine syntase (n-C18:1) (EC 2.7.8.8), encoded by ECP03022938_RS09545.
- H+ + phosphatidylserine (dioctadec-11-enoyl, n-C18:1) → CO2 + phosphatidylethanolamine (dioctadec-11-enoyl, n-C18:1) in the cytosol. Phosphatidylserine decarboxylase (n-C18:1) (EC 4.1.1.65), encoded by ECP03022938_RS01580.
- 1-octadec-11-enoyl-sn-glycerol 3-phosphate + H2O → Glycerol 3-phosphate + H+ + octadecenoate (n-C18:1) in the cytosol. Lysophospholipase L1 (2-acylglycerophosphotidate, n-C18:1) (EC 3.1.1.5), encoded by ECP03022938_RS03220.
- fa4coa,Anteiso-C15:0 CoA Anteisopentadecanoyl-CoA + Glycerol 3-phosphate + H+ → 1-anteisopentadecanoyl-sn-glycerol 3-phosphate (12-methyl-tetradecanoyl, anteiso-C15) + CoA in the cytosol. anteisopentadecanoyl-glycerol-3-phosphate O-acyltransferase (EC 2.3.1.15), encoded by ECP03022938_RS02145 or (ECP03022938_RS17345 and ECP03022938_RS07095).
- 1-anteisopentadecanoyl-sn-glycerol 3-phosphate (12-methyl-tetradecanoyl, anteiso-C15) + fa4coa,Anteiso-C15:0 CoA Anteisopentadecanoyl-CoA → CoA + H+ + 1,2-dianteisopentadecanoyl-sn-glycerol 3-phosphate (12-methyl-tetradecanoyl, anteiso-C15) in the cytosol. anteisopentadecanoyl-1-acylglycerol-3-phosphate O-acyltransferase (EC 2.3.1.51), encoded by ECP03022938_RS07330.
- CTP + H+ + 1,2-dianteisopentadecanoyl-sn-glycerol 3-phosphate (12-methyl-tetradecanoyl, anteiso-C15) → CDP-1,2-dianteisopentadecanoylglycerol (12-methyl-tetradecanoyl, anteiso-C15) + Diphosphate in the cytosol. anteisopentadecanoyl-phosphatidate cytidylyltransferase (EC 2.7.7.41), encoded by ECP03022938_RS14010 or ECP03022938_RS0124145.
- CDP-1,2-dianteisopentadecanoylglycerol (12-methyl-tetradecanoyl, anteiso-C15) + Glycerol 3-phosphate → CMP + H+ + Phosphatidylglycerophosphate (12-methyl-tetradecanoyl, anteiso-C15) in the cytosol. anteisopentadecanoyl-CDPdiacylglycerolsn-glycerol-3-phosphate 3-phosphatidyltransferase (EC 2.7.8.5), encoded by ECP03022938_RS12955 or ECP03022938_RS14005.
- H2O + Phosphatidylglycerophosphate (12-methyl-tetradecanoyl, anteiso-C15) → Phosphatidylglycerol (12-methyl-tetradecanoyl, anteiso-C15) + phosphate in the cytosol. anteisopentadecanoyl-Phosphatidylglycerophosphate phosphohydrolase (EC 3.1.3.27), encoded by ECP03022938_RS20580 or ECP03022938_RS16215.
- CDP-1,2-dianteisopentadecanoylglycerol (12-methyl-tetradecanoyl, anteiso-C15) + L-serine → CMP + H+ + Phosphatidylserine (12-methyl-tetradecanoyl, anteiso-C15) in the cytosol. anteisopentadecanoyl-CDPdiacylglycerol-serine O-phosphatidyltransferase (EC 2.7.8.8), encoded by ECP03022938_RS09545.
- H+ + Phosphatidylserine (12-methyl-tetradecanoyl, anteiso-C15) → CO2 + Phosphatidylethanolamine (12-methyl-tetradecanoyl, anteiso-C15) in the cytosol. anteisopentadecanoyl-phosphatidylserine decarboxylase (EC 4.1.1.65), encoded by ECP03022938_RS01580.
- fa12coa,Anteiso-C17:0 CoA Anteisoheptadecanoyl-CoA + Glycerol 3-phosphate → 1-anteisoheptadecanoyl-sn-glycerol 3-phosphate (14-methyl-hexadecanoyl, anteiso-C17) + CoA in the cytosol. anteisoheptadecanoyl-glycerol-3-phosphate O-acyltransferase (EC 2.3.1.15), encoded by ECP03022938_RS02145 or (ECP03022938_RS17345 and ECP03022938_RS07095).
- 1-anteisoheptadecanoyl-sn-glycerol 3-phosphate (14-methyl-hexadecanoyl, anteiso-C17) + fa12coa,Anteiso-C17:0 CoA Anteisoheptadecanoyl-CoA → CoA + 1,2-dianteisoheptadecanoyl-sn-glycerol 3-phosphate (14-methyl-hexadecanoyl, anteiso-C17) in the cytosol. anteisoheptadecanoyl-1-acylglycerol-3-phosphate O-acyltransferase (EC 2.3.1.51), encoded by ECP03022938_RS07330.
- CTP + H+ + 1,2-dianteisoheptadecanoyl-sn-glycerol 3-phosphate (14-methyl-hexadecanoyl, anteiso-C17) → CDP-1,2-dianteisoheptadecanoylglycerol (14-methyl-hexadecanoyl, anteiso-C17) + Diphosphate in the cytosol. anteisoheptadecanoyl-phosphatidate cytidylyltransferase (EC 2.7.7.41), encoded by ECP03022938_RS14010 or ECP03022938_RS0124145.